One subsystem of all_models_refined (auz107/DS_Lab), a genome-scale metabolic model of Aspergillus oryzae: 19 reactions.

Boundary reactions, no compartment, both ways: (S)-malate_C4H6O5; 2-oxoglutarate_C5H6O5; citrate_C6H8O7; fumarate_C4H4O4; isocitrate_C6H8O7; itaconate_C5H6O4; oxalate_C2H2O4; oxaloacetate_C4H4O5; pyruvate_C3H4O3; succinate_C4H6O4; acetate_C2H4O2; formate_CH2O2; D-galactonate_C6H12O7; D-galacturonate_C6H10O7; D-gluconate_C6H12O7; (R)-lactate_C3H6O3; (S)-lactate_C3H6O3; tartrate_C4H5O6; propionate_C3H6O2.

Subsystem: Drain reactions (Acids)